A KEGG organism pathway
Organism: Sphingomonas sp. So64.6b (Prokaryotes > Bacteria > Alphaproteobacteria > Sphingomonas)
Genes are placed on KEGG's reference pathway by orthology. The organism may not use every step.
Only part of this genome's gene assignments is listed here.

## Reactions
* Daidzin => Daidzein. Daidzin + H2O <=> Daidzein + beta-D-Glucose (R13051, EC 3.2.1.21). Catalysed by beta-glucosidase: G4G27_11155, G4G27_15515; beta-glucosidase: G4G27_23235.
* Genistin => Genistein. Genistin + H2O <=> Genistein + beta-D-Glucose (R13052, EC 3.2.1.21). Catalysed by beta-glucosidase: G4G27_11155, G4G27_15515; beta-glucosidase: G4G27_23235.
* Isoquercitrin => Quercetin. Isoquercitrin + H2O <=> Quercetin + beta-D-Glucose (R13065, EC 3.2.1.21). Catalysed by beta-glucosidase: G4G27_11155, G4G27_15515; beta-glucosidase: G4G27_23235.
* Naringenin 7-O-beta-D-glucoside => Naringenin. Naringenin 7-O-beta-D-glucoside + H2O <=> Naringenin + beta-D-Glucose (R13081, EC 3.2.1.21). Catalysed by beta-glucosidase: G4G27_11155, G4G27_15515; beta-glucosidase: G4G27_23235.

This pathway is Degradation of flavonoids - Sphingomonas sp. So64.6b.
KEGG pathway spso00946
Class: Metabolism > Biosynthesis of other secondary metabolites

Flavonoids are polyphenolic compounds with the C6-C3-C6 skeleton structure. Natural flavonoids, including their O-glycoside and C-glycoside forms, are synthesized as plant secondary metabolites and thus ubiquitously found in foods of plant origin. Because of the potential health benefits of dietary flavonoids, there has been much interest in characterizing the involvement of gut microbiome and identifying key metabolites and their interactions. For example, equol metabolized from soy products is known to have estrogenic activity.
